One subsystem of Synechocystis sp. PCC 6803_GCF_000009725.1.seed (wupeng1998/PEAR), a genome-scale metabolic model of Synechocystis sp. PCC 6803: 6 reactions and 1 gene.
The model file names no subsystems; reactions are grouped by the subsystem or pathway that their identifiers have in BiGG, VMH, KEGG or MetaCyc, so a group may be only a fragment of its pathway.

1. Hexanoyl-CoA:acetyl-CoA C-acyltransferase, EC 2.3.1.16
   Acetyl-CoA + Hexanoyl-CoA <-> CoA + 3-Oxooctanoyl-CoA  (cytosol)
   Genes: WP_223211359.1

2. Octanoyl-CoA:acetyl-CoA C-acyltransferase, EC 2.3.1.16
   Acetyl-CoA + Octanoyl-CoA <-> CoA + 3-Oxodecanoyl-CoA  (cytosol)
   Genes: WP_223211359.1 or WP_223211359.1

3. myristoyl-CoA:acetylCoA C-myristoyltransferase, EC 2.3.1.155, 2.3.1.16
   Acetyl-CoA + Myristoyl-CoA <-> CoA + 3-Oxopalmitoyl-CoA  (cytosol)
   Genes: WP_223211359.1

4. Decanoyl-CoA:acetyl-CoA C-acyltransferase, EC 2.3.1.16
   Acetyl-CoA + Decanoyl-CoA <-> CoA + 3-Oxododecanoyl-CoA  (cytosol)
   Genes: WP_223211359.1 or WP_223211359.1

5. butanoyl-CoA:acetyl-CoA C-butanoyltransferase, EC 2.3.1.16, 2.3.1.9
   Acetyl-CoA + Butyryl-CoA <-> CoA + 3-Oxohexanoyl-CoA  (cytosol)
   Genes: WP_223211359.1 or WP_223211359.1

6. Lauroyl-CoA:acetyl-CoA C-acyltransferase, EC 2.3.1.16
   Acetyl-CoA + Lauroyl-CoA <-> CoA + 3-Oxotetradecanoyl-CoA  (cytosol)
   Genes: WP_223211359.1 or WP_223211359.1

Subsystem: Fatty acid elongation